Tetrahydrobiopterin metabolism in Escherichia coli 95 1288
Subsystem of AGORA2 Escherichia coli 95 1288, a genome-scale metabolic model of Escherichia coli 95 1288, version 2.01. It holds 3 reactions and 2 genes.

1. 6, 7-Dihydropteridine Reductase, EC 1.5.1.34
   6,7-dihydrobiopterin + H+ + NADH → NAD+ + 5,6,7,8-tetrahydrobiopterin  (cytosol)
   Genes: BE14_RS21295

2. GTP Cyclohydrolase I, EC 3.5.4.16
   GTP + H2O → 7,8-dihydroneopterin 3-triphosphate(4-) + Formate + H+  (cytosol)
   Genes: 1005407.3.2564_1.peg

3. NADPH:6, 7-Dihydropteridine Oxidoreductase Ec:1.5.1.34
   6,7-dihydrobiopterin + H+ + NADPH → NADP+ + 5,6,7,8-tetrahydrobiopterin  (cytosol)
   Genes: BE14_RS21295

Genes: BE14_RS21295, 1005407.3.2564_1.peg